One subsystem of AGORA2 Streptococcus agalactiae CJB111, a genome-scale metabolic model of Streptococcus agalactiae CJB111, version 2.01: 13 reactions and 15 genes.

- D-ribulose 5-phosphate(2-) → 3,4-dihydroxy-2-butanone 4-phosphate + Formate + H+ in the cytosol. 3,4-Dihydroxy-2-butanone-4-phosphate synthase (EC 4.1.99.12), encoded by 342617.4.315_6.peg.
- 4-(1-D-Ribitylamino)-5-aminouracil + 3,4-dihydroxy-2-butanone 4-phosphate → 6,7-Dimethyl-8-(1-D-ribityl)lumazine + 2 H2O + phosphate in the cytosol. riboflavin synthase (EC 2.5.1.9), encoded by 342617.4.314_8.peg.
- 2 6,7-Dimethyl-8-(1-D-ribityl)lumazine → 4-(1-D-Ribitylamino)-5-aminouracil + Riboflavin in the cytosol. riboflavin synthase (EC 2.5.1.9), encoded by 342617.4.316_10.peg.
- ATP + Riboflavin → ADP + FMN + H+ in the cytosol. Riboflavin Kinase (EC 2.7.1.26), encoded by 342617.4.1500_19_17.peg.
- ATP + FMN + H+ → FAD + Diphosphate in the cytosol. FMN Adenylyltransferase (EC 2.7.7.2), encoded by 342617.4.1500_19_17.peg.
- FMN + H+ + NADH → Reduced FMN + NAD+ in the cytosol. FMN reductase (EC 1.5.1.29), encoded by WP_000673645.1 or QOR44_RS05405 [WP_000766628.1].
- 2,5-Diamino-6-(ribosylamino)-4-(3H)-pyrimidinone 5-phosphate + H2O + H+ → 5-Amino-6-(5-phosphoribosylamino)uracil + Ammonium in the cytosol. diaminohydroxyphosphoribosylaminopryrimidine deaminase (25drapp) (EC 3.5.4.26), encoded by 342617.4.317_2_5.peg.
- 5-Amino-6-(5-phosphoribosylamino)uracil + H+ + NADPH → 5-Amino-6-(5-phosphoribitylamino)uracil + NADP+ in the cytosol. 5-amino-6-(5-phosphoribosylamino)uracil reductase (EC 1.1.1.193), encoded by 342617.4.317_2_5.peg.
- 5-Amino-6-(5-phosphoribitylamino)uracil + H2O → 4-(1-D-Ribitylamino)-5-aminouracil + phosphate in the cytosol. pyrimidine phosphatase (EC 3.1.3.-), no gene assigned.
- GTP + 3 H2O → 2,5-Diamino-6-hydroxy-4-(5-phosphoribosylamino)-pyrimidine + Formate + 2 H+ + Diphosphate in the cytosol. GTP cyclohydrolase II (EC 3.5.4.25), encoded by 342617.4.315_6.peg.
- 2,5-Diamino-6-hydroxy-4-(5-phosphoribosylamino)-pyrimidine + H2O + H+ → 5-Amino-6-(5-phosphoribosylamino)uracil + Ammonium in the cytosol. diaminohydroxyphosphoribosylaminopyrimidine deaminase (EC 3.5.4.26), encoded by SAM_RS11555 and SAM_RS11555.
- ATP + GTP → AMP + Guanosine 3-diphosphate 5-triphosphate + H+ in the cytosol. GTP diphosphokinase (EC 2.7.6.5), encoded by SAM_RS06765 or (SAM_RS09805 or WP_000237875.1 or SAM_RS12870 or WP_000061344.1 or WP_000449636.1).
- H2O + NMN → phosphate + N-Ribosylnicotinamide in the cytosol. 5-Nucleotidase (dTMP) (EC 3.1.3.35, 3.1.3.5, 3.1.3.89), encoded by SAM_RS09825.

Genes: 342617.4.317_2_5.peg, 342617.4.315_6.peg, SAM_RS11555, 342617.4.1500_19_17.peg, WP_000673645.1, QOR44_RS05405, SAM_RS06765, SAM_RS09805, WP_000237875.1, SAM_RS12870, WP_000061344.1, WP_000449636.1, SAM_RS09825, 342617.4.314_8.peg, 342617.4.316_10.peg

Subsystem: Vitamin B2 metabolism